One subsystem of AGORA2 Campylobacter coli LMG 9854, a genome-scale metabolic model of Campylobacter coli LMG 9854, version 2.01: 12 reactions and 11 genes.

reaction | equation | compartment | EC | gene rule | PMID
NAD Kinase | ATP + NAD+ → ADP + H+ + NADP+ | cytosol | 2.7.1.23 | CCO75_RS07235 | -
NAD kinase (dTTP) | dTTP + NAD+ → dTDP + H+ + NADP+ | cytosol | 2.7.1.23 | CCO75_RS07235 | -
nicotinamide-nucleotide adenylyltransferase | ATP + H+ + NMN → NAD+ + Diphosphate | cytosol | 2.7.7.1, 2.7.7.18 | CCO75_RS04940 | -
NMN phosphatase | ADP + H+ + NMN → ATP + N-Ribosylnicotinamide | cytosol | 3.1.3.2 | CCO75_RS04515 | -
Purine-Nucleoside Phosphorylase | phosphate + N-Ribosylnicotinamide ⇌ H+ + Nicotinamide + alpha-D-Ribose 1-phosphate | cytosol | 2.4.2.-, 2.4.2.1 | FOC43_RS07225 [WP_002779357.1] | -
nicotinamidase | H2O + Nicotinamide → Nicotinate + Ammonium | cytosol | 3.5.1.19 | CCO75_RS02380 | -
NAPRTase | H+ + Nicotinate + 5-Phospho-alpha-D-ribose 1-diphosphate → Nicotinate D-ribonucleotide + Diphosphate | cytosol | 2.4.2.11 | FOC43_RS06360 [WP_002783644.1] or FOC43_RS00735 [WP_002785706.1] or CCO75_RS03975 | -
Nicotinate-Nucleotide Adenylyltransferase | ATP + H+ + Nicotinate D-ribonucleotide → Deamino-NAD+ + Diphosphate | cytosol | 2.7.7.1, 2.7.7.18 | 887302.3.787_4.peg | -
NAD synthase (nh3) | ATP + Deamino-NAD+ + Ammonium → AMP + H+ + NAD+ + Diphosphate | cytosol | 6.3.1.5, 6.3.5.1 | 887302.3.1278.peg | -
NAD Synthase (Glutamine-Hydrolysing) | ATP + Deamino-NAD+ + L-glutamine + H2O → AMP + L-glutamate + H+ + NAD+ + Diphosphate | cytosol | 6.3.5.1 | purS [WP_002776055.1] | -
Nicotinate-nucleotide dimethylbenzimidazole phosphoribosyltransferase | 5,6-Dimethylbenzimidazole + Nicotinate D-ribonucleotide → N1-(5-Phospho-alpha-D-ribosyl)-5,6-dimethylbenzimidazole + H+ + Nicotinate | cytosol | 2.4.2.21 | - | -
nucleotide phosphatase | H+ + Nicotinate + alpha-D-Ribose 1-phosphate ⇌ Nicotinate D-ribonucleoside + phosphate | cytosol | 2.4.2.1 | FOC43_RS07225 [WP_002779357.1] | -

Genes: CCO75_RS07235, 887302.3.1278.peg, purS, FOC43_RS06360, FOC43_RS00735, CCO75_RS03975, CCO75_RS04940, CCO75_RS04515, CCO75_RS02380, 887302.3.787_4.peg, FOC43_RS07225

Subsystem: NAD metabolism